One subsystem of metaCycRxns (SysBioChalmers/RAVEN), a genome-scale metabolic model of an organism or community that the file does not name: 3 reactions.

reaction | equation | compartment | EC | gene rule | PMID
RXN-19298 | Benzimidazole + Nicotinate ribonucleotide => N1-(5'-phospho-alpha-D-ribosyl)-benzimidazole + Niacin + H+ | several | 2.4.2.21 | - | 26246619
RXN-19302 | Adenosylcobinamide-GDP + N1-(5'-phospho-alpha-D-ribosyl)-benzimidazole => Coalpha-[alpha-(benzimidazolyl)]-Cobeta-adenosylcobamide 5'-phosphate + GMP + H+ | several | 2.7.8.26 | - | -
RXN-19326 | Coalpha-[alpha-(benzimidazolyl)]-Cobeta-adenosylcobamide 5'-phosphate + H2O => Coalpha-[alpha-(benzimidazolyl)]-Cobeta-adenosylcobamide + Phosphate | several | 3.1.3.73 | - | -

Subsystem: benzimidazolyl adenosylcobamide biosynthesis from adenosylcobinamide-GDP